One subsystem of Lactobacillus rhamnosus strain Lrh20 (Tjmoutinho/Lactobacillus), a genome-scale metabolic model of Lacticaseibacillus rhamnosus: 6 reactions and 7 genes.
The model file names no subsystems; reactions are grouped by the subsystem or pathway that their identifiers have in BiGG, VMH, KEGG or MetaCyc, so a group may be only a fragment of its pathway.

1. L-arogenate:2-oxoglutarate aminotransferase, EC 2.6.1.57, 2.6.1.78
   Oxaloacetate + Pretyrosine ⇌ L-Aspartate + Prephenate  (cytosol)
   Genes: 47715_._145_._peg_._2885 or 47715_._145_._peg_._987

2. N-(5-Phospho-D-ribosyl)anthranilate:pyrophosphate phosphoribosyl-transferase, EC 2.4.2.18
   Anthranilate + PRPP → PPi + H+ + N-5-phosphoribosyl-anthranilate  (cytosol)
   Genes: 47715_._145_._peg_._1907

3. N-(5-Phospho-beta-D-ribosyl)anthranilate ketol-isomerase, EC 5.3.1.24
   N-5-phosphoribosyl-anthranilate ⇌ 1-(2-carboxyphenylamino)-1-deoxyribulose 5-phosphate  (cytosol)
   Genes: 47715_._145_._peg_._1909

4. 1-(2-Carboxyphenylamino)-1-deoxy-D-ribulose-5-phosphate carboxy-lyase(cyclizing), EC 4.1.1.48
   H+ + 1-(2-carboxyphenylamino)-1-deoxyribulose 5-phosphate → H2O + CO2 + Indoleglycerol phosphate  (cytosol)
   Genes: 47715_._145_._peg_._1908

5. (1S,2R)-1-C-(indol-3-yl)glycerol 3-phosphate D-glyceraldehyde-3-phosphate-lyase, EC 4.1.2.8, 4.2.1.20
   Indoleglycerol phosphate ⇌ Glyceraldehyde3-phosphate + indol  (cytosol)
   Genes: 47715_._145_._peg_._1910 and 47715_._145_._peg_._1911

6. L-serine hydro-lyase (adding indole; L-tryptophan-forming), EC 4.2.1.122, 4.2.1.20
   L-Serine + indol → H2O + L-Tryptophan  (cytosol)
   Genes: 47715_._145_._peg_._1910 and 47715_._145_._peg_._1911

Genes: 47715_._145_._peg_._1910, 47715_._145_._peg_._1911, 47715_._145_._peg_._2885, 47715_._145_._peg_._987, 47715_._145_._peg_._1909, 47715_._145_._peg_._1907, 47715_._145_._peg_._1908

Subsystem: Phenylalanine, tyrosine and tryptophan biosynthesis